Nitrogen metabolism in Saccharomyces cerevisiae S288C
Subsystem of Model Exported from COBRA Toolbox (hongzhonglu/yeast_GEM_multi_omics_analysis), a genome-scale metabolic model of Saccharomyces cerevisiae S288C. It holds 6 reactions and 2 genes.

reaction | equation | compartment | EC | gene rule | PMID
bicarbonate formation | CO2 + H2O <=> bicarbonate + H+ | cytoplasm | - | - | -
bicarbonate formation | CO2 + H2O <=> bicarbonate + H+ | cytoplasm | - | - | -
bicarbonate formation | CO2 + H2O <=> bicarbonate + H+ | cytoplasm | - | - | -
nitric oxide, NADH2:oxygen oxidoreductase | NADH + 2 oxygen + 2 nitric oxide => H+ + NAD + 2 nitrate | cytoplasm | - | YHB1 [YGR234W] | -
nitric oxide, NADPH2:oxygen oxidoreductase | NADPH + 2 oxygen + 2 nitric oxide => H+ + NADP(+) + 2 nitrate | cytoplasm | - | YHB1 [YGR234W] | -
ethylnitronate:oxygen 2-oxidoreductase (nitrite-forming) | FMNH2 + oxygen + Ethylnitronate <=> acetaldehyde + FMN + 2 H+ + H2O + Nitrite | cytoplasm | - | YJR149W | -